# Sulfur cycle - Brachybacterium sp. NBEC-018
KEGG pathway brha01320
Organism: Brachybacterium sp. NBEC-018 (Prokaryotes > Bacteria > Actinomycetota > Brachybacterium)
Derived from the reference map by orthology, which does not show that the pathway is active here.
Only part of this genome's gene assignments is listed here.
Class: Pathway map

Reactions
* Sulfate => Adenylyl sulfate. ATP + Sulfate <=> Diphosphate + Adenylyl sulfate (R00529, EC 2.7.7.4). Catalysed by sulfate adenylyltransferase subunit 2: cysD (NLU66_10240).

Modules complete in this genome
* Cysteine biosynthesis, serine => cysteine (M00021)
